AGORA 1.03 Leuconostoc argentinum KCTC 3773: Propanoate metabolism
Organism: Leuconostoc argentinum KCTC 3773
6 reactions and 7 genes.

1. 2-Hydroxybutyrate:NAD+ Oxidoreductase, EC 1.1.1.27
   2-Hydroxybutyrate + NAD+ <-> 2-Oxobutanoate + H+ + NADH  (cytosol)
   Genes: g.28083.CDS.1227

2. 3-Oxopropanoate:NADP+ oxidoreductase (decarboxylating, CoA-acetylating)
   CoA + 3-oxopropanoate + NADP+ <-> H+ + Malonyl-CoA + NADPH  (cytosol)
   Genes: g.28083.CDS.853

3. Malonyl CoA pyruvate carboxytransferase
   Malonyl-CoA + pyruvate <-> Acetyl-CoA + Oxaloacetate  (cytosol)
   Genes: g.28083.CDS.256

4. S 2 Methyl 3 oxopropanoyl CoA pyruvate carboxyltransferase
   (S)-methylmalonyl-CoA(5-) + pyruvate <-> Oxaloacetate + Propanoyl-CoA  (cytosol)
   Genes: g.28083.CDS.256

5. Phosphate acetyltransferase, EC 2.3.1.222, 2.3.1.8
   phosphate + Propanoyl-CoA -> CoA + Propanoyl phosphate  (cytosol)
   Genes: g.28083.CDS.1737 or g.28083.CDS.1567

6. Propionate kinase, EC 2.7.2.15
   ADP + Propanoyl phosphate <-> ATP + propionate  (cytosol)
   Genes: g.28083.CDS.1162 or g.28083.CDS.1469